Pathway: Styrene degradation - Burkholderia mallei FMH 23344
KEGG pathway bmaf00643
Organism: Burkholderia mallei FMH 23344 (Prokaryotes > Bacteria > Betaproteobacteria > Burkholderia)
Projected from a reference pathway through KEGG orthologs, so not all of it need apply to this organism.
Class: Metabolism > Xenobiotics biodegradation and metabolism

Reactions:
Homogentisate => 4-Maleylacetoacetate. Homogentisate + Oxygen <=> 4-Maleylacetoacetate (R02519, EC 1.13.11.5). Catalysed by homogentisate 1,2-dioxygenase: hmgA (DM51_1714).
4-Maleylacetoacetate <=> 4-Fumarylacetoacetate (R03181, EC 5.2.1.2). Catalysed by maleylacetoacetate isomerase: maiA (DM51_2725).
4-Fumarylacetoacetate => Fumarate + Acetoacetate. Acetoacetate + Fumarate <=> 4-Fumarylacetoacetate + H2O (R01364, EC 3.7.1.2). Catalysed by fumarylacetoacetase: fahA (DM51_1713); fumarylacetoacetate (FAA) hydrolase: DM51_3057.
Acrylamide => Acrylic acid. Acrylic acid + Ammonia <=> Acrylamide + H2O (R05551, EC 3.5.1.4). Catalysed by amidase: DM51_3728, DM51_1540, DM51_4974, DM51_2456.
Phenylacetaldehyde => Phenylacetic acid. Phenylacetaldehyde + NAD+ + H2O <=> Phenylacetic acid + NADH + H+ (R02536, EC 1.2.1.39). Catalysed by phenylacetaldehyde dehydrogenase: DM51_5017, DM51_2296.
2-Phenylacetamide => Phenylacetic acid. 2-Phenylacetamide + H2O <=> Phenylacetic acid + Ammonia (R02540, EC 3.5.1.4). Catalysed by amidase: DM51_3728, DM51_1540, DM51_4974, DM51_2456.
